Fatty acid metabolism - Salinimonas sediminis
KEGG pathway salm01212
Organism: Salinimonas sediminis (Prokaryotes > Bacteria > other Gammaproteobacteria > Salinimonas)
Projected from a reference pathway through KEGG orthologs, so not all of it need apply to this organism.
Class: Pathway map

## Fatty acid biosynthesis, elongation (module M00083, complete in this genome)
(1) Acetyl-[acyl-carrier protein] + Malonyl-[acyl-carrier protein] => Acetoacetyl-[acp]. Acetyl-[acyl-carrier protein] + Malonyl-[acyl-carrier protein] <=> Acetoacetyl-[acp] + CO2 + Acyl-carrier protein (R04355, EC 2.3.1.179, 2.3.1.41). Catalysed by 3-oxoacyl-[acyl-carrier-protein] synthase I: D0Y50_12315, D0Y50_15480; 3-oxoacyl-[acyl-carrier-protein] synthase II: fabF (D0Y50_07955).
(2) Acetoacetyl-[acp] => (3R)-3-Hydroxybutanoyl-[acyl-carrier protein]. (3R)-3-Hydroxybutanoyl-[acyl-carrier protein] + NADP+ <=> Acetoacetyl-[acp] + NADPH + H+ (R04533, EC 1.1.1.100). Catalysed by 3-oxoacyl-[acyl-carrier protein] reductase: D0Y50_05425, fabG (D0Y50_07945), D0Y50_12080, fabG (D0Y50_15410), D0Y50_18880.
(3) (3R)-3-Hydroxybutanoyl-[acyl-carrier protein] => But-2-enoyl-[acyl-carrier protein]. (3R)-3-Hydroxybutanoyl-[acyl-carrier protein] <=> But-2-enoyl-[acyl-carrier protein] + H2O (R04428, EC 4.2.1.59). Catalysed by 3-hydroxyacyl-[acyl-carrier protein] dehydratase / trans-2-decenoyl-[acyl-carrier protein] isomerase: fabA (D0Y50_09510); 3-hydroxyacyl-[acyl-carrier-protein] dehydratase: fabZ (D0Y50_04405).
(4) But-2-enoyl-[acyl-carrier protein] => Butyryl-[acp]. Butyryl-[acp] + NAD+ <=> But-2-enoyl-[acyl-carrier protein] + NADH + H+ (R04429, EC 1.3.1.9). Catalysed by enoyl-[acyl-carrier protein] reductase / trans-2-enoyl-CoA reductase (NAD+): D0Y50_16305.
(5) Butyryl-[acp] + Malonyl-[acyl-carrier protein] => 3-Oxohexanoyl-[acp]. Butyryl-[acp] + Malonyl-[acyl-carrier protein] <=> 3-Oxohexanoyl-[acp] + CO2 + Acyl-carrier protein (R04952, EC 2.3.1.179, 2.3.1.41). Catalysed by 3-oxoacyl-[acyl-carrier-protein] synthase I: D0Y50_12315, D0Y50_15480; 3-oxoacyl-[acyl-carrier-protein] synthase II: fabF.
(6) 3-Oxohexanoyl-[acp] => (3R)-3-Hydroxyhexanoyl-[acyl-carrier protein]. (3R)-3-Hydroxyhexanoyl-[acyl-carrier protein] + NADP+ <=> 3-Oxohexanoyl-[acp] + NADPH + H+ (R04953, EC 1.1.1.100). Catalysed by 3-oxoacyl-[acyl-carrier protein] reductase: D0Y50_05425, fabG, D0Y50_12080, D0Y50_18880.
(7) (3R)-3-Hydroxyhexanoyl-[acyl-carrier protein] => trans-Hex-2-enoyl-[acp]. (3R)-3-Hydroxyhexanoyl-[acyl-carrier protein] <=> trans-Hex-2-enoyl-[acp] + H2O (R04954, EC 4.2.1.59). Catalysed by 3-hydroxyacyl-[acyl-carrier protein] dehydratase / trans-2-decenoyl-[acyl-carrier protein] isomerase: fabA; 3-hydroxyacyl-[acyl-carrier-protein] dehydratase: fabZ.
(8) trans-Hex-2-enoyl-[acp] => Hexanoyl-[acp]. Hexanoyl-[acp] + NAD+ <=> trans-Hex-2-enoyl-[acp] + NADH + H+ (R04955, EC 1.3.1.9). Catalysed by enoyl-[acyl-carrier protein] reductase / trans-2-enoyl-CoA reductase (NAD+): D0Y50_16305.
(9) Hexanoyl-[acp] + Malonyl-[acyl-carrier protein] => 3-Oxooctanoyl-[acp]. Hexanoyl-[acp] + Malonyl-[acyl-carrier protein] <=> 3-Oxooctanoyl-[acp] + CO2 + Acyl-carrier protein (R04957, EC 2.3.1.179, 2.3.1.41). Catalysed by 3-oxoacyl-[acyl-carrier-protein] synthase I: D0Y50_12315, D0Y50_15480; 3-oxoacyl-[acyl-carrier-protein] synthase II: fabF.
(10) 3-Oxooctanoyl-[acp] => (3R)-3-Hydroxyoctanoyl-[acyl-carrier protein]. (3R)-3-Hydroxyoctanoyl-[acyl-carrier protein] + NADP+ <=> 3-Oxooctanoyl-[acp] + NADPH + H+ (R04536, EC 1.1.1.100). Catalysed by 3-oxoacyl-[acyl-carrier protein] reductase: D0Y50_05425, fabG, D0Y50_12080, D0Y50_18880.
(11) (3R)-3-Hydroxyoctanoyl-[acyl-carrier protein] => trans-Oct-2-enoyl-[acp]. (3R)-3-Hydroxyoctanoyl-[acyl-carrier protein] <=> trans-Oct-2-enoyl-[acp] + H2O (R04537, EC 4.2.1.59). Catalysed by 3-hydroxyacyl-[acyl-carrier protein] dehydratase / trans-2-decenoyl-[acyl-carrier protein] isomerase: fabA; 3-hydroxyacyl-[acyl-carrier-protein] dehydratase: fabZ.
(12) trans-Oct-2-enoyl-[acp] => Octanoyl-[acp]. Octanoyl-[acp] + NAD+ <=> trans-Oct-2-enoyl-[acp] + NADH + H+ (R04958, EC 1.3.1.9). Catalysed by enoyl-[acyl-carrier protein] reductase / trans-2-enoyl-CoA reductase (NAD+): D0Y50_16305.
(13) Octanoyl-[acp] + Malonyl-[acyl-carrier protein] => 3-Oxodecanoyl-[acp]. Octanoyl-[acp] + Malonyl-[acyl-carrier protein] <=> 3-Oxodecanoyl-[acp] + CO2 + Acyl-carrier protein (R04960, EC 2.3.1.179, 2.3.1.41). Catalysed by 3-oxoacyl-[acyl-carrier-protein] synthase I: D0Y50_12315, D0Y50_15480; 3-oxoacyl-[acyl-carrier-protein] synthase II: fabF.
(14) 3-Oxodecanoyl-[acp] => (3R)-3-Hydroxydecanoyl-[acyl-carrier protein]. (3R)-3-Hydroxydecanoyl-[acyl-carrier protein] + NADP+ <=> 3-Oxodecanoyl-[acp] + NADPH (R04534, EC 1.1.1.100). Catalysed by 3-oxoacyl-[acyl-carrier protein] reductase: D0Y50_05425, fabG, D0Y50_12080, D0Y50_18880.
(15) (3R)-3-Hydroxydecanoyl-[acyl-carrier protein] => trans-Dec-2-enoyl-[acp]. (3R)-3-Hydroxydecanoyl-[acyl-carrier protein] <=> trans-Dec-2-enoyl-[acp] + H2O (R04535, EC 4.2.1.59). Catalysed by 3-hydroxyacyl-[acyl-carrier protein] dehydratase / trans-2-decenoyl-[acyl-carrier protein] isomerase: fabA; 3-hydroxyacyl-[acyl-carrier-protein] dehydratase: fabZ.
(16) trans-Dec-2-enoyl-[acp] => Decanoyl-[acp]. Decanoyl-[acp] + NAD+ <=> trans-Dec-2-enoyl-[acp] + NADH + H+ (R04961, EC 1.3.1.9). Catalysed by enoyl-[acyl-carrier protein] reductase / trans-2-enoyl-CoA reductase (NAD+): D0Y50_16305.
(17) Decanoyl-[acp] + Malonyl-[acyl-carrier protein] => 3-Oxododecanoyl-[acp]. Decanoyl-[acp] + Malonyl-[acyl-carrier protein] <=> 3-Oxododecanoyl-[acp] + CO2 + Acyl-carrier protein (R04963, EC 2.3.1.179, 2.3.1.41). Catalysed by 3-oxoacyl-[acyl-carrier-protein] synthase I: D0Y50_12315, D0Y50_15480; 3-oxoacyl-[acyl-carrier-protein] synthase II: fabF.
(18) 3-Oxododecanoyl-[acp] => (3R)-3-Hydroxydodecanoyl-[acyl-carrier protein]. (3R)-3-Hydroxydodecanoyl-[acyl-carrier protein] + NADP+ <=> 3-Oxododecanoyl-[acp] + NADPH + H+ (R04964, EC 1.1.1.100). Catalysed by 3-oxoacyl-[acyl-carrier protein] reductase: D0Y50_05425, fabG, D0Y50_12080, D0Y50_18880.
(19) (3R)-3-Hydroxydodecanoyl-[acyl-carrier protein] => trans-Dodec-2-enoyl-[acp]. (3R)-3-Hydroxydodecanoyl-[acyl-carrier protein] <=> trans-Dodec-2-enoyl-[acp] + H2O (R04965, EC 4.2.1.59). Catalysed by 3-hydroxyacyl-[acyl-carrier protein] dehydratase / trans-2-decenoyl-[acyl-carrier protein] isomerase: fabA; 3-hydroxyacyl-[acyl-carrier-protein] dehydratase: fabZ.
(20) trans-Dodec-2-enoyl-[acp] => Dodecanoyl-[acyl-carrier protein]. Dodecanoyl-[acyl-carrier protein] + NAD+ <=> trans-Dodec-2-enoyl-[acp] + NADH + H+ (R04724, EC 1.3.1.9). Catalysed by enoyl-[acyl-carrier protein] reductase / trans-2-enoyl-CoA reductase (NAD+): D0Y50_16305.
(21) Dodecanoyl-[acyl-carrier protein] + Malonyl-[acyl-carrier protein] => 3-Oxotetradecanoyl-[acp]. Dodecanoyl-[acyl-carrier protein] + Malonyl-[acyl-carrier protein] <=> 3-Oxotetradecanoyl-[acp] + CO2 + Acyl-carrier protein (R04726, EC 2.3.1.179, 2.3.1.41). Catalysed by 3-oxoacyl-[acyl-carrier-protein] synthase I: D0Y50_12315, D0Y50_15480; 3-oxoacyl-[acyl-carrier-protein] synthase II: fabF.
(22) 3-Oxotetradecanoyl-[acp] => (3R)-3-Hydroxytetradecanoyl-[acyl-carrier protein]. (3R)-3-Hydroxytetradecanoyl-[acyl-carrier protein] + NADP+ <=> 3-Oxotetradecanoyl-[acp] + NADPH + H+ (R04566, EC 1.1.1.100). Catalysed by 3-oxoacyl-[acyl-carrier protein] reductase: D0Y50_05425, fabG, D0Y50_12080, D0Y50_18880.
(23) (3R)-3-Hydroxytetradecanoyl-[acyl-carrier protein] => trans-Tetradec-2-enoyl-[acp]. (3R)-3-Hydroxytetradecanoyl-[acyl-carrier protein] <=> trans-Tetradec-2-enoyl-[acp] + H2O (R04568, EC 4.2.1.59). Catalysed by 3-hydroxyacyl-[acyl-carrier protein] dehydratase / trans-2-decenoyl-[acyl-carrier protein] isomerase: fabA; 3-hydroxyacyl-[acyl-carrier-protein] dehydratase: fabZ.
(24) trans-Tetradec-2-enoyl-[acp] => Tetradecanoyl-[acp]. Tetradecanoyl-[acp] + NAD+ <=> trans-Tetradec-2-enoyl-[acp] + NADH + H+ (R04966, EC 1.3.1.9). Catalysed by enoyl-[acyl-carrier protein] reductase / trans-2-enoyl-CoA reductase (NAD+): D0Y50_16305.
(25) Tetradecanoyl-[acp] + Malonyl-[acyl-carrier protein] => 3-Oxohexadecanoyl-[acp]. Tetradecanoyl-[acp] + Malonyl-[acyl-carrier protein] <=> 3-Oxohexadecanoyl-[acp] + CO2 + Acyl-carrier protein (R04968, EC 2.3.1.179, 2.3.1.41). Catalysed by 3-oxoacyl-[acyl-carrier-protein] synthase I: D0Y50_12315, D0Y50_15480; 3-oxoacyl-[acyl-carrier-protein] synthase II: fabF.
(26) 3-Oxohexadecanoyl-[acp] => (3R)-3-Hydroxypalmitoyl-[acyl-carrier protein]. (3R)-3-Hydroxypalmitoyl-[acyl-carrier protein] + NADP+ <=> 3-Oxohexadecanoyl-[acp] + NADPH + H+ (R04543, EC 1.1.1.100). Catalysed by 3-oxoacyl-[acyl-carrier protein] reductase: D0Y50_05425, fabG, D0Y50_12080, D0Y50_18880.
(27) (3R)-3-Hydroxypalmitoyl-[acyl-carrier protein] => trans-Hexadec-2-enoyl-[acp]. (3R)-3-Hydroxypalmitoyl-[acyl-carrier protein] <=> trans-Hexadec-2-enoyl-[acp] + H2O (R04544, EC 4.2.1.59). Catalysed by 3-hydroxyacyl-[acyl-carrier protein] dehydratase / trans-2-decenoyl-[acyl-carrier protein] isomerase: fabA; 3-hydroxyacyl-[acyl-carrier-protein] dehydratase: fabZ.
(28) trans-Hexadec-2-enoyl-[acp] => Hexadecanoyl-[acp]. Hexadecanoyl-[acp] + NAD+ <=> trans-Hexadec-2-enoyl-[acp] + NADH + H+ (R04969, EC 1.3.1.9). Catalysed by enoyl-[acyl-carrier protein] reductase / trans-2-enoyl-CoA reductase (NAD+): D0Y50_16305.

## beta-Oxidation (module M00087, complete in this genome)
(1) Palmitoyl-CoA => trans-Hexadec-2-enoyl-CoA. Palmitoyl-CoA + FAD <=> trans-Hexadec-2-enoyl-CoA + FADH2 (R01279, EC 1.3.8.7, 1.3.99.-). Catalysed by acyl-CoA dehydrogenase: D0Y50_11515; acyl-CoA dehydrogenase: D0Y50_10850, D0Y50_14050.
(2) trans-Hexadec-2-enoyl-CoA <=> (S)-3-Hydroxyhexadecanoyl-CoA. (S)-3-Hydroxyhexadecanoyl-CoA <=> trans-Hexadec-2-enoyl-CoA + H2O (R04738, EC 4.2.1.17). Catalysed by 3-hydroxyacyl-CoA dehydrogenase / enoyl-CoA hydratase / 3-hydroxybutyryl-CoA epimerase: fadJ (D0Y50_05660); 3-hydroxyacyl-CoA dehydrogenase / enoyl-CoA hydratase / 3-hydroxybutyryl-CoA epimerase / enoyl-CoA isomerase: fadB (D0Y50_02285).
(3) (S)-3-Hydroxyhexadecanoyl-CoA <=> 3-Oxopalmitoyl-CoA. (S)-3-Hydroxyhexadecanoyl-CoA + NAD+ <=> 3-Oxopalmitoyl-CoA + NADH + H+ (R04737, EC 1.1.1.35). Catalysed by 3-hydroxyacyl-CoA dehydrogenase / enoyl-CoA hydratase / 3-hydroxybutyryl-CoA epimerase: fadJ; 3-hydroxyacyl-CoA dehydrogenase / enoyl-CoA hydratase / 3-hydroxybutyryl-CoA epimerase / enoyl-CoA isomerase: fadB.
(4) 3-Oxopalmitoyl-CoA <=> Tetradecanoyl-CoA + Acetyl-CoA. Tetradecanoyl-CoA + Acetyl-CoA <=> CoA + 3-Oxopalmitoyl-CoA (R03991, EC 2.3.1.16). Catalysed by acetyl-CoA acyltransferase: fadA (D0Y50_02280), fadI (D0Y50_05655).
(5) Tetradecanoyl-CoA => trans-Tetradec-2-enoyl-CoA. Tetradecanoyl-CoA + FAD <=> trans-Tetradec-2-enoyl-CoA + FADH2 (R03990, EC 1.3.8.7, 1.3.99.-). Catalysed by acyl-CoA dehydrogenase: D0Y50_11515; acyl-CoA dehydrogenase: D0Y50_10850, D0Y50_14050.
(6) trans-Tetradec-2-enoyl-CoA <=> (S)-3-Hydroxytetradecanoyl-CoA. (S)-3-Hydroxytetradecanoyl-CoA <=> trans-Tetradec-2-enoyl-CoA + H2O (R04740, EC 4.2.1.17). Catalysed by 3-hydroxyacyl-CoA dehydrogenase / enoyl-CoA hydratase / 3-hydroxybutyryl-CoA epimerase: fadJ; 3-hydroxyacyl-CoA dehydrogenase / enoyl-CoA hydratase / 3-hydroxybutyryl-CoA epimerase / enoyl-CoA isomerase: fadB.
(7) (S)-3-Hydroxytetradecanoyl-CoA <=> 3-Oxotetradecanoyl-CoA. (S)-3-Hydroxytetradecanoyl-CoA + NAD+ <=> 3-Oxotetradecanoyl-CoA + NADH (R04739, EC 1.1.1.35). Catalysed by 3-hydroxyacyl-CoA dehydrogenase / enoyl-CoA hydratase / 3-hydroxybutyryl-CoA epimerase: fadJ; 3-hydroxyacyl-CoA dehydrogenase / enoyl-CoA hydratase / 3-hydroxybutyryl-CoA epimerase / enoyl-CoA isomerase: fadB.
(8) 3-Oxotetradecanoyl-CoA <=> Lauroyl-CoA + Acetyl-CoA. Lauroyl-CoA + Acetyl-CoA <=> CoA + 3-Oxotetradecanoyl-CoA (R03858, EC 2.3.1.16). Catalysed by acetyl-CoA acyltransferase: fadA, fadI.
(9) Lauroyl-CoA => 2-trans-Dodecenoyl-CoA. Lauroyl-CoA + FAD <=> 2-trans-Dodecenoyl-CoA + FADH2 (R03857, EC 1.3.8.7, 1.3.99.-). Catalysed by acyl-CoA dehydrogenase: D0Y50_11515; acyl-CoA dehydrogenase: D0Y50_10850, D0Y50_14050.
(10) 2-trans-Dodecenoyl-CoA <=> (S)-3-Hydroxydodecanoyl-CoA. (S)-3-Hydroxydodecanoyl-CoA <=> 2-trans-Dodecenoyl-CoA + H2O (R04170, EC 4.2.1.17). Catalysed by 3-hydroxyacyl-CoA dehydrogenase / enoyl-CoA hydratase / 3-hydroxybutyryl-CoA epimerase: fadJ; 3-hydroxyacyl-CoA dehydrogenase / enoyl-CoA hydratase / 3-hydroxybutyryl-CoA epimerase / enoyl-CoA isomerase: fadB.
(11) (S)-3-Hydroxydodecanoyl-CoA <=> 3-Oxododecanoyl-CoA. (S)-3-Hydroxydodecanoyl-CoA + NAD+ <=> 3-Oxododecanoyl-CoA + NADH + H+ (R04741, EC 1.1.1.35). Catalysed by 3-hydroxyacyl-CoA dehydrogenase / enoyl-CoA hydratase / 3-hydroxybutyryl-CoA epimerase: fadJ; 3-hydroxyacyl-CoA dehydrogenase / enoyl-CoA hydratase / 3-hydroxybutyryl-CoA epimerase / enoyl-CoA isomerase: fadB.
(12) 3-Oxododecanoyl-CoA <=> Decanoyl-CoA + Acetyl-CoA. Decanoyl-CoA + Acetyl-CoA <=> CoA + 3-Oxododecanoyl-CoA (R04742, EC 2.3.1.16). Catalysed by acetyl-CoA acyltransferase: fadA, fadI.
(13) Decanoyl-CoA => trans-Dec-2-enoyl-CoA. Decanoyl-CoA + FAD <=> trans-Dec-2-enoyl-CoA + FADH2 (R04754, EC 1.3.8.7, 1.3.99.-). Catalysed by acyl-CoA dehydrogenase: D0Y50_11515; acyl-CoA dehydrogenase: D0Y50_10850, D0Y50_14050.
(14) trans-Dec-2-enoyl-CoA <=> (S)-Hydroxydecanoyl-CoA. (S)-Hydroxydecanoyl-CoA <=> trans-Dec-2-enoyl-CoA + H2O (R04744, EC 4.2.1.17). Catalysed by 3-hydroxyacyl-CoA dehydrogenase / enoyl-CoA hydratase / 3-hydroxybutyryl-CoA epimerase: fadJ; 3-hydroxyacyl-CoA dehydrogenase / enoyl-CoA hydratase / 3-hydroxybutyryl-CoA epimerase / enoyl-CoA isomerase: fadB.
(15) (S)-Hydroxydecanoyl-CoA <=> 3-Oxodecanoyl-CoA. Reaction R04743. No gene is listed for this step.
(16) 3-Oxodecanoyl-CoA <=> Octanoyl-CoA + Acetyl-CoA. Octanoyl-CoA + Acetyl-CoA <=> CoA + 3-Oxodecanoyl-CoA (R03778, EC 2.3.1.16). Catalysed by acetyl-CoA acyltransferase: fadA, fadI.
(17) Octanoyl-CoA => trans-Oct-2-enoyl-CoA. Octanoyl-CoA + FAD <=> trans-Oct-2-enoyl-CoA + FADH2 (R03777, EC 1.3.8.7, 1.3.99.-). Catalysed by acyl-CoA dehydrogenase: D0Y50_11515; acyl-CoA dehydrogenase: D0Y50_10850, D0Y50_14050.
(18) trans-Oct-2-enoyl-CoA <=> (S)-3-Hydroxyoctanoyl-CoA. (S)-3-Hydroxyoctanoyl-CoA <=> trans-Oct-2-enoyl-CoA + H2O (R04746, EC 4.2.1.17). Catalysed by 3-hydroxyacyl-CoA dehydrogenase / enoyl-CoA hydratase / 3-hydroxybutyryl-CoA epimerase: fadJ; 3-hydroxyacyl-CoA dehydrogenase / enoyl-CoA hydratase / 3-hydroxybutyryl-CoA epimerase / enoyl-CoA isomerase: fadB.
(19) (S)-3-Hydroxyoctanoyl-CoA <=> 3-Oxooctanoyl-CoA. (S)-3-Hydroxyoctanoyl-CoA + NAD+ <=> 3-Oxooctanoyl-CoA + NADH + H+ (R04745, EC 1.1.1.35). Catalysed by 3-hydroxyacyl-CoA dehydrogenase / enoyl-CoA hydratase / 3-hydroxybutyryl-CoA epimerase: fadJ; 3-hydroxyacyl-CoA dehydrogenase / enoyl-CoA hydratase / 3-hydroxybutyryl-CoA epimerase / enoyl-CoA isomerase: fadB.
(20) 3-Oxooctanoyl-CoA <=> Hexanoyl-CoA + Acetyl-CoA. Hexanoyl-CoA + Acetyl-CoA <=> CoA + 3-Oxooctanoyl-CoA (R04747, EC 2.3.1.16). Catalysed by acetyl-CoA acyltransferase: fadA, fadI.
(21) Hexanoyl-CoA => trans-Hex-2-enoyl-CoA. Hexanoyl-CoA + FAD <=> trans-Hex-2-enoyl-CoA + FADH2 (R04751, EC 1.3.8.7, 1.3.99.-). Catalysed by acyl-CoA dehydrogenase: D0Y50_11515; acyl-CoA dehydrogenase: D0Y50_10850, D0Y50_14050.
(22) trans-Hex-2-enoyl-CoA <=> (S)-Hydroxyhexanoyl-CoA. (S)-Hydroxyhexanoyl-CoA <=> trans-Hex-2-enoyl-CoA + H2O (R04749, EC 4.2.1.17). Catalysed by 3-hydroxyacyl-CoA dehydrogenase / enoyl-CoA hydratase / 3-hydroxybutyryl-CoA epimerase: fadJ; 3-hydroxyacyl-CoA dehydrogenase / enoyl-CoA hydratase / 3-hydroxybutyryl-CoA epimerase / enoyl-CoA isomerase: fadB.
(23) (S)-Hydroxyhexanoyl-CoA <=> 3-Oxohexanoyl-CoA. (S)-Hydroxyhexanoyl-CoA + NAD+ <=> 3-Oxohexanoyl-CoA + NADH + H+ (R04748, EC 1.1.1.35). Catalysed by 3-hydroxyacyl-CoA dehydrogenase / enoyl-CoA hydratase / 3-hydroxybutyryl-CoA epimerase: fadJ; 3-hydroxyacyl-CoA dehydrogenase / enoyl-CoA hydratase / 3-hydroxybutyryl-CoA epimerase / enoyl-CoA isomerase: fadB.
(24) 3-Oxohexanoyl-CoA <=> Butanoyl-CoA + Acetyl-CoA. Acetyl-CoA + Butanoyl-CoA <=> CoA + 3-Oxohexanoyl-CoA (R01177, EC 2.3.1.16, 2.3.1.9). Catalysed by acetyl-CoA C-acetyltransferase: D0Y50_07655; acetyl-CoA acyltransferase: fadA, fadI.
(25) Butanoyl-CoA <=> Crotonoyl-CoA. Butanoyl-CoA + FAD <=> FADH2 + Crotonoyl-CoA (R01175, EC 1.3.8.7, 1.3.99.-). Catalysed by acyl-CoA dehydrogenase: D0Y50_11515; acyl-CoA dehydrogenase: D0Y50_10850, D0Y50_14050.
(26) Crotonoyl-CoA <=> (S)-3-Hydroxybutanoyl-CoA. (S)-3-Hydroxybutanoyl-CoA <=> Crotonoyl-CoA + H2O (R03026, EC 4.2.1.17). Catalysed by 3-hydroxyacyl-CoA dehydrogenase / enoyl-CoA hydratase / 3-hydroxybutyryl-CoA epimerase: fadJ; 3-hydroxyacyl-CoA dehydrogenase / enoyl-CoA hydratase / 3-hydroxybutyryl-CoA epimerase / enoyl-CoA isomerase: fadB.
(27) (S)-3-Hydroxybutanoyl-CoA <=> Acetoacetyl-CoA. (S)-3-Hydroxybutanoyl-CoA + NAD+ <=> Acetoacetyl-CoA + NADH + H+ (R01975, EC 1.1.1.35). Catalysed by 3-hydroxyacyl-CoA dehydrogenase / enoyl-CoA hydratase / 3-hydroxybutyryl-CoA epimerase: fadJ; 3-hydroxyacyl-CoA dehydrogenase / enoyl-CoA hydratase / 3-hydroxybutyryl-CoA epimerase / enoyl-CoA isomerase: fadB.
(28) Acetoacetyl-CoA <=> Acetyl-CoA. 2 Acetyl-CoA <=> CoA + Acetoacetyl-CoA (R00238, EC 2.3.1.16, 2.3.1.9). Catalysed by acetyl-CoA C-acetyltransferase: D0Y50_07655; acetyl-CoA acyltransferase: fadA, fadI.

## Fatty acid biosynthesis, initiation (module M00082, complete in this genome)
(1) Acetyl-CoA => Malonyl-CoA. ATP + Acetyl-CoA + HCO3- <=> ADP + Orthophosphate + Malonyl-CoA (R00742, EC 6.4.1.2). Catalysed by acetyl-CoA carboxylase, biotin carboxylase subunit: accC (D0Y50_00870); acetyl-CoA carboxylase carboxyl transferase subunit alpha: accA (D0Y50_04430); acetyl-CoA carboxylase carboxyl transferase subunit beta: D0Y50_12280; acetyl-CoA carboxylase biotin carboxyl carrier protein: D0Y50_00875.
(2) Malonyl-CoA => Malonyl-[acyl-carrier protein]. Malonyl-CoA + Acyl-carrier protein <=> CoA + Malonyl-[acyl-carrier protein] (R01626, EC 2.3.1.39). Catalysed by [acyl-carrier-protein] S-malonyltransferase: fabD (D0Y50_07940).
(3) From the substrate of step 1: Acetyl-CoA => Acetyl-[acyl-carrier protein]. Reaction R01624. No gene is listed for this step.
(4) Acetyl-[acyl-carrier protein] + Malonyl-[acyl-carrier protein] => Acetoacetyl-[acp]. Reaction R04355 (D0Y50_12315, D0Y50_15480, fabF), as in step 1 of module M00083.
* Alternative to steps 3-4: Acetyl-CoA + Malonyl-[acyl-carrier protein] => Acetoacetyl-[acp]. Acetyl-CoA + Malonyl-[acyl-carrier protein] <=> Acetoacetyl-[acp] + CoA + CO2 (R10707, EC 2.3.1.180). Catalysed by 3-oxoacyl-[acyl-carrier-protein] synthase III: D0Y50_07935.

## Further reactions
* Hexadecanoic acid => Palmitoyl-CoA. ATP + Hexadecanoic acid + CoA <=> AMP + Palmitoyl-CoA + Diphosphate (R01280, EC 6.2.1.3). Catalysed by long-chain-fatty-acid---CoA ligase: D0Y50_11610, fadD (D0Y50_12440), D0Y50_18895.
* Hexadecanoyl-[acp] => 3-Oxostearoyl-[acp]. Hexadecanoyl-[acp] + Malonyl-[acyl-carrier protein] <=> 3-Oxostearoyl-[acp] + Acyl-carrier protein + CO2 (R07762, EC 2.3.1.179, 2.3.1.41). Catalysed by 3-oxoacyl-[acyl-carrier-protein] synthase I: D0Y50_12315, D0Y50_15480; 3-oxoacyl-[acyl-carrier-protein] synthase II: fabF.
* 3-Oxostearoyl-[acp] => (3R)-3-Hydroxyoctadecanoyl-[acyl-carrier protein]. 3-Oxostearoyl-[acp] + NADPH + H+ <=> (3R)-3-Hydroxyoctadecanoyl-[acyl-carrier protein] + NADP+ (R07763, EC 1.1.1.100). Catalysed by 3-oxoacyl-[acyl-carrier protein] reductase: D0Y50_05425, fabG, D0Y50_12080, D0Y50_18880.
* (3R)-3-Hydroxyoctadecanoyl-[acyl-carrier protein] => (2E)-Octadecenoyl-[acp]. (3R)-3-Hydroxyoctadecanoyl-[acyl-carrier protein] <=> (2E)-Octadecenoyl-[acp] + H2O (R07764, EC 2.3.1.-, 4.2.1.-). Catalysed by 3-hydroxyacyl-[acyl-carrier-protein] dehydratase: fabZ.
* Links Stearoyl-CoA and Oleoyl-CoA. Stearoyl-CoA + 2 Ferrocytochrome b5 + Oxygen + 2 H+ <=> Oleoyl-CoA + 2 Ferricytochrome b5 + 2 H2O (R02222, EC 1.14.19.1). Catalysed by stearoyl-CoA desaturase (Delta-9 desaturase): D0Y50_15955.

## Modules complete in this genome
* beta-Oxidation, acyl-CoA synthesis (M00086)
* Fatty acid biosynthesis, initiation (M00082)
* Fatty acid biosynthesis, elongation (M00083)
* beta-Oxidation (M00087)
